Carotenoid biosynthesis in Fructilactobacillus lindneri
Subsystem of KBase model GCF_001702135.1, a genome-scale metabolic model of Fructilactobacillus lindneri. It holds 3 reactions and 1 gene.
The model file names no subsystems; reactions are grouped by the subsystem or pathway that their identifiers have in BiGG, VMH, KEGG or MetaCyc, so a group may be only a fragment of its pathway.

1. Geranylgeranyl-diphosphate:geranylgeranyl-diphosphate geranylgeranyltransferase (rxn01489_c0), EC 2.5.1.32, 2.5.1.99
   2 Geranylgeranyl diphosphate => PPi + H+ + Prephytoene diphosphate  (cytosol)
   Genes: AYR59_RS01030
   KEGG R02065

2. prephytoene diphosphate:geranylgeranyl-diphosphate geranylgeranyltransferase (rxn02945_c0), EC 2.5.1.32
   Prephytoene diphosphate => PPi + H+ + 15-cis-Phytoene  (cytosol)
   Genes: AYR59_RS01030
   KEGG R04218

3. prephytoene diphosphate:geranylgeranyl-diphosphate geranylgeranyltransferase (rxn05031_c0), EC 2.5.1.32
   Prephytoene diphosphate => PPi + H+ + Phytoene  (cytosol)
   Genes: AYR59_RS01030
   KEGG R07270